One subsystem of AGORA2 Escherichia coli DEC8A, a genome-scale metabolic model of Escherichia coli DEC8A, version 2.01: 3 reactions and 2 genes.

1. 6, 7-Dihydropteridine Reductase, EC 1.5.1.34
   6,7-dihydrobiopterin + H+ + NADH -> NAD+ + 5,6,7,8-tetrahydrobiopterin  (cytosol)
   Genes: ECDEC8A_RS22320

2. GTP Cyclohydrolase I, EC 3.5.4.16
   GTP + H2O -> 7,8-dihydroneopterin 3-triphosphate(4-) + Formate + H+  (cytosol)
   Genes: 868170.3.2632_1.peg

3. NADPH:6, 7-Dihydropteridine Oxidoreductase Ec:1.5.1.34
   6,7-dihydrobiopterin + H+ + NADPH -> NADP+ + 5,6,7,8-tetrahydrobiopterin  (cytosol)
   Genes: ECDEC8A_RS22320

Subsystem: Tetrahydrobiopterin metabolism